Fatty acid metabolism - Enterobacteriaceae bacterium FGI 57
KEGG pathway ebf01212
Organism: Enterobacteriaceae bacterium FGI 57 (Prokaryotes > Bacteria > Enterobacteria > unclassified Enterobacteriaceae)
Projected from a reference pathway through KEGG orthologs, so not all of it need apply to this organism.
Class: Pathway map

Fatty acid biosynthesis, elongation (module M00083, complete in this genome):
1) Acetyl-[acyl-carrier protein] + Malonyl-[acyl-carrier protein] => Acetoacetyl-[acp]. Acetyl-[acyl-carrier protein] + Malonyl-[acyl-carrier protein] <=> Acetoacetyl-[acp] + CO2 + Acyl-carrier protein (R04355, EC 2.3.1.179, 2.3.1.41). Catalysed by 3-oxoacyl-[acyl-carrier-protein] synthase I: D782_0842, D782_1337; 3-oxoacyl-[acyl-carrier-protein] synthase II: D782_0839, D782_2649, D782_3995.
2) Acetoacetyl-[acp] => (3R)-3-Hydroxybutanoyl-[acyl-carrier protein]. (3R)-3-Hydroxybutanoyl-[acyl-carrier protein] + NADP+ <=> Acetoacetyl-[acp] + NADPH + H+ (R04533, EC 1.1.1.100). Catalysed by 3-oxoacyl-[acyl-carrier protein] reductase: D782_0840, D782_1273, D782_1284, D782_1308, D782_2651, D782_3530, D782_3998.
3) (3R)-3-Hydroxybutanoyl-[acyl-carrier protein] => But-2-enoyl-[acyl-carrier protein]. (3R)-3-Hydroxybutanoyl-[acyl-carrier protein] <=> But-2-enoyl-[acyl-carrier protein] + H2O (R04428, EC 4.2.1.59). Catalysed by 3-hydroxyacyl-[acyl-carrier protein] dehydratase / trans-2-decenoyl-[acyl-carrier protein] isomerase: D782_2860; 3-hydroxyacyl-[acyl-carrier-protein] dehydratase: D782_3691.
4) But-2-enoyl-[acyl-carrier protein] => Butyryl-[acp]. Butyryl-[acp] + NAD+ <=> But-2-enoyl-[acyl-carrier protein] + NADH + H+ (R04429, EC 1.3.1.9). Catalysed by enoyl-[acyl-carrier protein] reductase I: D782_2413. Alternatively: Butyryl-[acp] + NADP+ <=> But-2-enoyl-[acyl-carrier protein] + NADPH + H+ (R04430, EC 1.3.1.10). Catalysed by enoyl-[acyl-carrier protein] reductase I: D782_2413.
5) Butyryl-[acp] + Malonyl-[acyl-carrier protein] => 3-Oxohexanoyl-[acp]. Butyryl-[acp] + Malonyl-[acyl-carrier protein] <=> 3-Oxohexanoyl-[acp] + CO2 + Acyl-carrier protein (R04952, EC 2.3.1.179, 2.3.1.41). Catalysed by 3-oxoacyl-[acyl-carrier-protein] synthase I: D782_0842, D782_1337; 3-oxoacyl-[acyl-carrier-protein] synthase II: D782_0839, D782_2649, D782_3995.
6) 3-Oxohexanoyl-[acp] => (3R)-3-Hydroxyhexanoyl-[acyl-carrier protein]. (3R)-3-Hydroxyhexanoyl-[acyl-carrier protein] + NADP+ <=> 3-Oxohexanoyl-[acp] + NADPH + H+ (R04953, EC 1.1.1.100). Catalysed by 3-oxoacyl-[acyl-carrier protein] reductase: D782_0840, D782_1273, D782_1284, D782_1308, D782_2651, D782_3530, D782_3998.
7) (3R)-3-Hydroxyhexanoyl-[acyl-carrier protein] => trans-Hex-2-enoyl-[acp]. (3R)-3-Hydroxyhexanoyl-[acyl-carrier protein] <=> trans-Hex-2-enoyl-[acp] + H2O (R04954, EC 4.2.1.59). Catalysed by 3-hydroxyacyl-[acyl-carrier protein] dehydratase / trans-2-decenoyl-[acyl-carrier protein] isomerase: D782_2860; 3-hydroxyacyl-[acyl-carrier-protein] dehydratase: D782_3691.
8) trans-Hex-2-enoyl-[acp] => Hexanoyl-[acp]. Hexanoyl-[acp] + NAD+ <=> trans-Hex-2-enoyl-[acp] + NADH + H+ (R04955, EC 1.3.1.9). Catalysed by enoyl-[acyl-carrier protein] reductase I: D782_2413. Alternatively: Hexanoyl-[acp] + NADP+ <=> trans-Hex-2-enoyl-[acp] + NADPH + H+ (R04956, EC 1.3.1.10). Catalysed by enoyl-[acyl-carrier protein] reductase I: D782_2413.
9) Hexanoyl-[acp] + Malonyl-[acyl-carrier protein] => 3-Oxooctanoyl-[acp]. Hexanoyl-[acp] + Malonyl-[acyl-carrier protein] <=> 3-Oxooctanoyl-[acp] + CO2 + Acyl-carrier protein (R04957, EC 2.3.1.179, 2.3.1.41). Catalysed by 3-oxoacyl-[acyl-carrier-protein] synthase I: D782_0842, D782_1337; 3-oxoacyl-[acyl-carrier-protein] synthase II: D782_0839, D782_2649, D782_3995.
10) 3-Oxooctanoyl-[acp] => (3R)-3-Hydroxyoctanoyl-[acyl-carrier protein]. (3R)-3-Hydroxyoctanoyl-[acyl-carrier protein] + NADP+ <=> 3-Oxooctanoyl-[acp] + NADPH + H+ (R04536, EC 1.1.1.100). Catalysed by 3-oxoacyl-[acyl-carrier protein] reductase: D782_0840, D782_1273, D782_1284, D782_1308, D782_2651, D782_3530, D782_3998.
11) (3R)-3-Hydroxyoctanoyl-[acyl-carrier protein] => trans-Oct-2-enoyl-[acp]. (3R)-3-Hydroxyoctanoyl-[acyl-carrier protein] <=> trans-Oct-2-enoyl-[acp] + H2O (R04537, EC 4.2.1.59). Catalysed by 3-hydroxyacyl-[acyl-carrier protein] dehydratase / trans-2-decenoyl-[acyl-carrier protein] isomerase: D782_2860; 3-hydroxyacyl-[acyl-carrier-protein] dehydratase: D782_3691.
12) trans-Oct-2-enoyl-[acp] => Octanoyl-[acp]. Octanoyl-[acp] + NAD+ <=> trans-Oct-2-enoyl-[acp] + NADH + H+ (R04958, EC 1.3.1.9). Catalysed by enoyl-[acyl-carrier protein] reductase I: D782_2413. Alternatively: Octanoyl-[acp] + NADP+ <=> trans-Oct-2-enoyl-[acp] + NADPH + H+ (R04959, EC 1.3.1.10). Catalysed by enoyl-[acyl-carrier protein] reductase I: D782_2413.
13) Octanoyl-[acp] + Malonyl-[acyl-carrier protein] => 3-Oxodecanoyl-[acp]. Octanoyl-[acp] + Malonyl-[acyl-carrier protein] <=> 3-Oxodecanoyl-[acp] + CO2 + Acyl-carrier protein (R04960, EC 2.3.1.179, 2.3.1.41). Catalysed by 3-oxoacyl-[acyl-carrier-protein] synthase I: D782_0842, D782_1337; 3-oxoacyl-[acyl-carrier-protein] synthase II: D782_0839, D782_2649, D782_3995.
14) 3-Oxodecanoyl-[acp] => (3R)-3-Hydroxydecanoyl-[acyl-carrier protein]. (3R)-3-Hydroxydecanoyl-[acyl-carrier protein] + NADP+ <=> 3-Oxodecanoyl-[acp] + NADPH (R04534, EC 1.1.1.100). Catalysed by 3-oxoacyl-[acyl-carrier protein] reductase: D782_0840, D782_1273, D782_1284, D782_1308, D782_2651, D782_3530, D782_3998.
15) (3R)-3-Hydroxydecanoyl-[acyl-carrier protein] => trans-Dec-2-enoyl-[acp]. (3R)-3-Hydroxydecanoyl-[acyl-carrier protein] <=> trans-Dec-2-enoyl-[acp] + H2O (R04535, EC 4.2.1.59). Catalysed by 3-hydroxyacyl-[acyl-carrier protein] dehydratase / trans-2-decenoyl-[acyl-carrier protein] isomerase: D782_2860; 3-hydroxyacyl-[acyl-carrier-protein] dehydratase: D782_3691.
16) trans-Dec-2-enoyl-[acp] => Decanoyl-[acp]. Decanoyl-[acp] + NAD+ <=> trans-Dec-2-enoyl-[acp] + NADH + H+ (R04961, EC 1.3.1.9). Catalysed by enoyl-[acyl-carrier protein] reductase I: D782_2413. Alternatively: Decanoyl-[acp] + NADP+ <=> trans-Dec-2-enoyl-[acp] + NADPH + H+ (R04962, EC 1.3.1.10). Catalysed by enoyl-[acyl-carrier protein] reductase I: D782_2413.
17) Decanoyl-[acp] + Malonyl-[acyl-carrier protein] => 3-Oxododecanoyl-[acp]. Decanoyl-[acp] + Malonyl-[acyl-carrier protein] <=> 3-Oxododecanoyl-[acp] + CO2 + Acyl-carrier protein (R04963, EC 2.3.1.179, 2.3.1.41). Catalysed by 3-oxoacyl-[acyl-carrier-protein] synthase I: D782_0842, D782_1337; 3-oxoacyl-[acyl-carrier-protein] synthase II: D782_0839, D782_2649, D782_3995.
18) 3-Oxododecanoyl-[acp] => (3R)-3-Hydroxydodecanoyl-[acyl-carrier protein]. (3R)-3-Hydroxydodecanoyl-[acyl-carrier protein] + NADP+ <=> 3-Oxododecanoyl-[acp] + NADPH + H+ (R04964, EC 1.1.1.100). Catalysed by 3-oxoacyl-[acyl-carrier protein] reductase: D782_0840, D782_1273, D782_1284, D782_1308, D782_2651, D782_3530, D782_3998.
19) (3R)-3-Hydroxydodecanoyl-[acyl-carrier protein] => trans-Dodec-2-enoyl-[acp]. (3R)-3-Hydroxydodecanoyl-[acyl-carrier protein] <=> trans-Dodec-2-enoyl-[acp] + H2O (R04965, EC 4.2.1.59). Catalysed by 3-hydroxyacyl-[acyl-carrier protein] dehydratase / trans-2-decenoyl-[acyl-carrier protein] isomerase: D782_2860; 3-hydroxyacyl-[acyl-carrier-protein] dehydratase: D782_3691.
20) trans-Dodec-2-enoyl-[acp] => Dodecanoyl-[acyl-carrier protein]. Dodecanoyl-[acyl-carrier protein] + NAD+ <=> trans-Dodec-2-enoyl-[acp] + NADH + H+ (R04724, EC 1.3.1.9). Catalysed by enoyl-[acyl-carrier protein] reductase I: D782_2413. Alternatively: Dodecanoyl-[acyl-carrier protein] + NADP+ <=> trans-Dodec-2-enoyl-[acp] + NADPH + H+ (R04725, EC 1.3.1.10). Catalysed by enoyl-[acyl-carrier protein] reductase I: D782_2413.
21) Dodecanoyl-[acyl-carrier protein] + Malonyl-[acyl-carrier protein] => 3-Oxotetradecanoyl-[acp]. Dodecanoyl-[acyl-carrier protein] + Malonyl-[acyl-carrier protein] <=> 3-Oxotetradecanoyl-[acp] + CO2 + Acyl-carrier protein (R04726, EC 2.3.1.179, 2.3.1.41). Catalysed by 3-oxoacyl-[acyl-carrier-protein] synthase I: D782_0842, D782_1337; 3-oxoacyl-[acyl-carrier-protein] synthase II: D782_0839, D782_2649, D782_3995.
22) 3-Oxotetradecanoyl-[acp] => (3R)-3-Hydroxytetradecanoyl-[acyl-carrier protein]. (3R)-3-Hydroxytetradecanoyl-[acyl-carrier protein] + NADP+ <=> 3-Oxotetradecanoyl-[acp] + NADPH + H+ (R04566, EC 1.1.1.100). Catalysed by 3-oxoacyl-[acyl-carrier protein] reductase: D782_0840, D782_1273, D782_1284, D782_1308, D782_2651, D782_3530, D782_3998.
23) (3R)-3-Hydroxytetradecanoyl-[acyl-carrier protein] => trans-Tetradec-2-enoyl-[acp]. (3R)-3-Hydroxytetradecanoyl-[acyl-carrier protein] <=> trans-Tetradec-2-enoyl-[acp] + H2O (R04568, EC 4.2.1.59). Catalysed by 3-hydroxyacyl-[acyl-carrier protein] dehydratase / trans-2-decenoyl-[acyl-carrier protein] isomerase: D782_2860; 3-hydroxyacyl-[acyl-carrier-protein] dehydratase: D782_3691.
24) trans-Tetradec-2-enoyl-[acp] => Tetradecanoyl-[acp]. Tetradecanoyl-[acp] + NAD+ <=> trans-Tetradec-2-enoyl-[acp] + NADH + H+ (R04966, EC 1.3.1.9). Catalysed by enoyl-[acyl-carrier protein] reductase I: D782_2413. Alternatively: Tetradecanoyl-[acp] + NADP+ <=> trans-Tetradec-2-enoyl-[acp] + NADPH + H+ (R04967, EC 1.3.1.10). Catalysed by enoyl-[acyl-carrier protein] reductase I: D782_2413.
25) Tetradecanoyl-[acp] + Malonyl-[acyl-carrier protein] => 3-Oxohexadecanoyl-[acp]. Tetradecanoyl-[acp] + Malonyl-[acyl-carrier protein] <=> 3-Oxohexadecanoyl-[acp] + CO2 + Acyl-carrier protein (R04968, EC 2.3.1.179, 2.3.1.41). Catalysed by 3-oxoacyl-[acyl-carrier-protein] synthase I: D782_0842, D782_1337; 3-oxoacyl-[acyl-carrier-protein] synthase II: D782_0839, D782_2649, D782_3995.
26) 3-Oxohexadecanoyl-[acp] => (3R)-3-Hydroxypalmitoyl-[acyl-carrier protein]. (3R)-3-Hydroxypalmitoyl-[acyl-carrier protein] + NADP+ <=> 3-Oxohexadecanoyl-[acp] + NADPH + H+ (R04543, EC 1.1.1.100). Catalysed by 3-oxoacyl-[acyl-carrier protein] reductase: D782_0840, D782_1273, D782_1284, D782_1308, D782_2651, D782_3530, D782_3998.
27) (3R)-3-Hydroxypalmitoyl-[acyl-carrier protein] => trans-Hexadec-2-enoyl-[acp]. (3R)-3-Hydroxypalmitoyl-[acyl-carrier protein] <=> trans-Hexadec-2-enoyl-[acp] + H2O (R04544, EC 4.2.1.59). Catalysed by 3-hydroxyacyl-[acyl-carrier protein] dehydratase / trans-2-decenoyl-[acyl-carrier protein] isomerase: D782_2860; 3-hydroxyacyl-[acyl-carrier-protein] dehydratase: D782_3691.
28) trans-Hexadec-2-enoyl-[acp] => Hexadecanoyl-[acp]. Hexadecanoyl-[acp] + NAD+ <=> trans-Hexadec-2-enoyl-[acp] + NADH + H+ (R04969, EC 1.3.1.9). Catalysed by enoyl-[acyl-carrier protein] reductase I: D782_2413. Alternatively: Hexadecanoyl-[acp] + NADP+ <=> trans-Hexadec-2-enoyl-[acp] + NADPH + H+ (R04970, EC 1.3.1.10). Catalysed by enoyl-[acyl-carrier protein] reductase I: D782_2413.

beta-Oxidation (module M00087, complete in this genome):
1) Palmitoyl-CoA => trans-Hexadec-2-enoyl-CoA. Palmitoyl-CoA + FAD <=> trans-Hexadec-2-enoyl-CoA + FADH2 (R01279, EC 1.3.99.-). Catalysed by acyl-CoA dehydrogenase: D782_3624.
2) trans-Hexadec-2-enoyl-CoA <=> (S)-3-Hydroxyhexadecanoyl-CoA. (S)-3-Hydroxyhexadecanoyl-CoA <=> trans-Hexadec-2-enoyl-CoA + H2O (R04738, EC 4.2.1.17). Catalysed by enoyl-CoA hydratase: D782_2327; 3-hydroxyacyl-CoA dehydrogenase / enoyl-CoA hydratase / 3-hydroxybutyryl-CoA epimerase: 3-hydroxyacyl-CoA dehydrogenase (D782_1326); 3-hydroxyacyl-CoA dehydrogenase / enoyl-CoA hydratase / 3-hydroxybutyryl-CoA epimerase / enoyl-CoA isomerase: D782_4309.
3) (S)-3-Hydroxyhexadecanoyl-CoA <=> 3-Oxopalmitoyl-CoA. (S)-3-Hydroxyhexadecanoyl-CoA + NAD+ <=> 3-Oxopalmitoyl-CoA + NADH + H+ (R04737, EC 1.1.1.35). Catalysed by 3-hydroxyacyl-CoA dehydrogenase / enoyl-CoA hydratase / 3-hydroxybutyryl-CoA epimerase: 3-hydroxyacyl-CoA dehydrogenase; 3-hydroxyacyl-CoA dehydrogenase / enoyl-CoA hydratase / 3-hydroxybutyryl-CoA epimerase / enoyl-CoA isomerase: D782_4309.
4) 3-Oxopalmitoyl-CoA <=> Tetradecanoyl-CoA + Acetyl-CoA. Tetradecanoyl-CoA + Acetyl-CoA <=> CoA + 3-Oxopalmitoyl-CoA (R03991, EC 2.3.1.16). Catalysed by acetyl-CoA acyltransferase: D782_1325, D782_4310.
5) Tetradecanoyl-CoA => trans-Tetradec-2-enoyl-CoA. Tetradecanoyl-CoA + FAD <=> trans-Tetradec-2-enoyl-CoA + FADH2 (R03990, EC 1.3.99.-). Catalysed by acyl-CoA dehydrogenase: D782_3624.
6) trans-Tetradec-2-enoyl-CoA <=> (S)-3-Hydroxytetradecanoyl-CoA. (S)-3-Hydroxytetradecanoyl-CoA <=> trans-Tetradec-2-enoyl-CoA + H2O (R04740, EC 4.2.1.17). Catalysed by enoyl-CoA hydratase: D782_2327; 3-hydroxyacyl-CoA dehydrogenase / enoyl-CoA hydratase / 3-hydroxybutyryl-CoA epimerase: 3-hydroxyacyl-CoA dehydrogenase; 3-hydroxyacyl-CoA dehydrogenase / enoyl-CoA hydratase / 3-hydroxybutyryl-CoA epimerase / enoyl-CoA isomerase: D782_4309.
7) (S)-3-Hydroxytetradecanoyl-CoA <=> 3-Oxotetradecanoyl-CoA. (S)-3-Hydroxytetradecanoyl-CoA + NAD+ <=> 3-Oxotetradecanoyl-CoA + NADH (R04739, EC 1.1.1.35). Catalysed by 3-hydroxyacyl-CoA dehydrogenase / enoyl-CoA hydratase / 3-hydroxybutyryl-CoA epimerase: 3-hydroxyacyl-CoA dehydrogenase; 3-hydroxyacyl-CoA dehydrogenase / enoyl-CoA hydratase / 3-hydroxybutyryl-CoA epimerase / enoyl-CoA isomerase: D782_4309.
8) 3-Oxotetradecanoyl-CoA <=> Lauroyl-CoA + Acetyl-CoA. Lauroyl-CoA + Acetyl-CoA <=> CoA + 3-Oxotetradecanoyl-CoA (R03858, EC 2.3.1.16). Catalysed by acetyl-CoA acyltransferase: D782_1325, D782_4310.
9) Lauroyl-CoA => 2-trans-Dodecenoyl-CoA. Lauroyl-CoA + FAD <=> 2-trans-Dodecenoyl-CoA + FADH2 (R03857, EC 1.3.99.-). Catalysed by acyl-CoA dehydrogenase: D782_3624.
10) 2-trans-Dodecenoyl-CoA <=> (S)-3-Hydroxydodecanoyl-CoA. (S)-3-Hydroxydodecanoyl-CoA <=> 2-trans-Dodecenoyl-CoA + H2O (R04170, EC 4.2.1.17). Catalysed by enoyl-CoA hydratase: D782_2327; 3-hydroxyacyl-CoA dehydrogenase / enoyl-CoA hydratase / 3-hydroxybutyryl-CoA epimerase: 3-hydroxyacyl-CoA dehydrogenase; 3-hydroxyacyl-CoA dehydrogenase / enoyl-CoA hydratase / 3-hydroxybutyryl-CoA epimerase / enoyl-CoA isomerase: D782_4309.
11) (S)-3-Hydroxydodecanoyl-CoA <=> 3-Oxododecanoyl-CoA. (S)-3-Hydroxydodecanoyl-CoA + NAD+ <=> 3-Oxododecanoyl-CoA + NADH + H+ (R04741, EC 1.1.1.35). Catalysed by 3-hydroxyacyl-CoA dehydrogenase / enoyl-CoA hydratase / 3-hydroxybutyryl-CoA epimerase: 3-hydroxyacyl-CoA dehydrogenase; 3-hydroxyacyl-CoA dehydrogenase / enoyl-CoA hydratase / 3-hydroxybutyryl-CoA epimerase / enoyl-CoA isomerase: D782_4309.
12) 3-Oxododecanoyl-CoA <=> Decanoyl-CoA + Acetyl-CoA. Decanoyl-CoA + Acetyl-CoA <=> CoA + 3-Oxododecanoyl-CoA (R04742, EC 2.3.1.16). Catalysed by acetyl-CoA acyltransferase: D782_1325, D782_4310.
13) Decanoyl-CoA => trans-Dec-2-enoyl-CoA. Decanoyl-CoA + FAD <=> trans-Dec-2-enoyl-CoA + FADH2 (R04754, EC 1.3.99.-). Catalysed by acyl-CoA dehydrogenase: D782_3624.
14) trans-Dec-2-enoyl-CoA <=> (S)-Hydroxydecanoyl-CoA. (S)-Hydroxydecanoyl-CoA <=> trans-Dec-2-enoyl-CoA + H2O (R04744, EC 4.2.1.17). Catalysed by enoyl-CoA hydratase: D782_2327; 3-hydroxyacyl-CoA dehydrogenase / enoyl-CoA hydratase / 3-hydroxybutyryl-CoA epimerase: 3-hydroxyacyl-CoA dehydrogenase; 3-hydroxyacyl-CoA dehydrogenase / enoyl-CoA hydratase / 3-hydroxybutyryl-CoA epimerase / enoyl-CoA isomerase: D782_4309.
15) (S)-Hydroxydecanoyl-CoA <=> 3-Oxodecanoyl-CoA. Reaction R04743. No gene is listed for this step.
16) 3-Oxodecanoyl-CoA <=> Octanoyl-CoA + Acetyl-CoA. Octanoyl-CoA + Acetyl-CoA <=> CoA + 3-Oxodecanoyl-CoA (R03778, EC 2.3.1.16). Catalysed by acetyl-CoA acyltransferase: D782_1325, D782_4310.
17) Octanoyl-CoA => trans-Oct-2-enoyl-CoA. Octanoyl-CoA + FAD <=> trans-Oct-2-enoyl-CoA + FADH2 (R03777, EC 1.3.99.-). Catalysed by acyl-CoA dehydrogenase: D782_3624.
18) trans-Oct-2-enoyl-CoA <=> (S)-3-Hydroxyoctanoyl-CoA. (S)-3-Hydroxyoctanoyl-CoA <=> trans-Oct-2-enoyl-CoA + H2O (R04746, EC 4.2.1.17). Catalysed by enoyl-CoA hydratase: D782_2327; 3-hydroxyacyl-CoA dehydrogenase / enoyl-CoA hydratase / 3-hydroxybutyryl-CoA epimerase: 3-hydroxyacyl-CoA dehydrogenase; 3-hydroxyacyl-CoA dehydrogenase / enoyl-CoA hydratase / 3-hydroxybutyryl-CoA epimerase / enoyl-CoA isomerase: D782_4309.
19) (S)-3-Hydroxyoctanoyl-CoA <=> 3-Oxooctanoyl-CoA. (S)-3-Hydroxyoctanoyl-CoA + NAD+ <=> 3-Oxooctanoyl-CoA + NADH + H+ (R04745, EC 1.1.1.35). Catalysed by 3-hydroxyacyl-CoA dehydrogenase / enoyl-CoA hydratase / 3-hydroxybutyryl-CoA epimerase: 3-hydroxyacyl-CoA dehydrogenase; 3-hydroxyacyl-CoA dehydrogenase / enoyl-CoA hydratase / 3-hydroxybutyryl-CoA epimerase / enoyl-CoA isomerase: D782_4309.
20) 3-Oxooctanoyl-CoA <=> Hexanoyl-CoA + Acetyl-CoA. Hexanoyl-CoA + Acetyl-CoA <=> CoA + 3-Oxooctanoyl-CoA (R04747, EC 2.3.1.16). Catalysed by acetyl-CoA acyltransferase: D782_1325, D782_4310.
21) Hexanoyl-CoA => trans-Hex-2-enoyl-CoA. Hexanoyl-CoA + FAD <=> trans-Hex-2-enoyl-CoA + FADH2 (R04751, EC 1.3.99.-). Catalysed by acyl-CoA dehydrogenase: D782_3624.
22) trans-Hex-2-enoyl-CoA <=> (S)-Hydroxyhexanoyl-CoA. (S)-Hydroxyhexanoyl-CoA <=> trans-Hex-2-enoyl-CoA + H2O (R04749, EC 4.2.1.17). Catalysed by enoyl-CoA hydratase: D782_2327; 3-hydroxyacyl-CoA dehydrogenase / enoyl-CoA hydratase / 3-hydroxybutyryl-CoA epimerase: 3-hydroxyacyl-CoA dehydrogenase; 3-hydroxyacyl-CoA dehydrogenase / enoyl-CoA hydratase / 3-hydroxybutyryl-CoA epimerase / enoyl-CoA isomerase: D782_4309.
23) (S)-Hydroxyhexanoyl-CoA <=> 3-Oxohexanoyl-CoA. (S)-Hydroxyhexanoyl-CoA + NAD+ <=> 3-Oxohexanoyl-CoA + NADH + H+ (R04748, EC 1.1.1.35). Catalysed by 3-hydroxyacyl-CoA dehydrogenase / enoyl-CoA hydratase / 3-hydroxybutyryl-CoA epimerase: 3-hydroxyacyl-CoA dehydrogenase; 3-hydroxyacyl-CoA dehydrogenase / enoyl-CoA hydratase / 3-hydroxybutyryl-CoA epimerase / enoyl-CoA isomerase: D782_4309.
24) 3-Oxohexanoyl-CoA <=> Butanoyl-CoA + Acetyl-CoA. Acetyl-CoA + Butanoyl-CoA <=> CoA + 3-Oxohexanoyl-CoA (R01177, EC 2.3.1.16, 2.3.1.9). Catalysed by acetyl-CoA C-acetyltransferase: D782_0858; acetyl-CoA acyltransferase: D782_1325, D782_4310.
25) Butanoyl-CoA <=> Crotonoyl-CoA. Butanoyl-CoA + FAD <=> FADH2 + Crotonoyl-CoA (R01175, EC 1.3.99.-). Catalysed by acyl-CoA dehydrogenase: D782_3624.
26) Crotonoyl-CoA <=> (S)-3-Hydroxybutanoyl-CoA. (S)-3-Hydroxybutanoyl-CoA <=> Crotonoyl-CoA + H2O (R03026, EC 4.2.1.17). Catalysed by enoyl-CoA hydratase: D782_2327; 3-hydroxyacyl-CoA dehydrogenase / enoyl-CoA hydratase / 3-hydroxybutyryl-CoA epimerase: 3-hydroxyacyl-CoA dehydrogenase; 3-hydroxyacyl-CoA dehydrogenase / enoyl-CoA hydratase / 3-hydroxybutyryl-CoA epimerase / enoyl-CoA isomerase: D782_4309.
27) (S)-3-Hydroxybutanoyl-CoA <=> Acetoacetyl-CoA. (S)-3-Hydroxybutanoyl-CoA + NAD+ <=> Acetoacetyl-CoA + NADH + H+ (R01975, EC 1.1.1.35). Catalysed by 3-hydroxyacyl-CoA dehydrogenase / enoyl-CoA hydratase / 3-hydroxybutyryl-CoA epimerase: 3-hydroxyacyl-CoA dehydrogenase; 3-hydroxyacyl-CoA dehydrogenase / enoyl-CoA hydratase / 3-hydroxybutyryl-CoA epimerase / enoyl-CoA isomerase: D782_4309.
28) Acetoacetyl-CoA <=> Acetyl-CoA. 2 Acetyl-CoA <=> CoA + Acetoacetyl-CoA (R00238, EC 2.3.1.16, 2.3.1.9). Catalysed by acetyl-CoA C-acetyltransferase: D782_0858; acetyl-CoA acyltransferase: D782_1325, D782_4310.

Fatty acid biosynthesis, initiation (module M00082, complete in this genome):
1) Acetyl-CoA => Malonyl-CoA. ATP + Acetyl-CoA + HCO3- <=> ADP + Orthophosphate + Malonyl-CoA (R00742, EC 6.4.1.2). Catalysed by acetyl-CoA carboxylase, biotin carboxylase subunit: biotin carboxylase (D782_0442); acetyl-CoA carboxylase carboxyl transferase subunit alpha: D782_3686; acetyl-CoA carboxylase carboxyl transferase subunit beta: D782_1347; acetyl-CoA carboxylase biotin carboxyl carrier protein: D782_0443.
2) Malonyl-CoA => Malonyl-[acyl-carrier protein]. Malonyl-CoA + Acyl-carrier protein <=> CoA + Malonyl-[acyl-carrier protein] (R01626, EC 2.3.1.39). Catalysed by [acyl-carrier-protein] S-malonyltransferase: D782_2652.
3) From the substrate of step 1: Acetyl-CoA => Acetyl-[acyl-carrier protein]. Reaction R01624. No gene is listed for this step.
4) Acetyl-[acyl-carrier protein] + Malonyl-[acyl-carrier protein] => Acetoacetyl-[acp]. Reaction R04355 (D782_0842, D782_1337, D782_0839, D782_2649, D782_3995), as in step 1 of module M00083.
- Alternative to steps 3-4: Acetyl-CoA + Malonyl-[acyl-carrier protein] => Acetoacetyl-[acp]. Acetyl-CoA + Malonyl-[acyl-carrier protein] <=> Acetoacetyl-[acp] + CoA + CO2 (R10707, EC 2.3.1.180). Catalysed by 3-oxoacyl-[acyl-carrier-protein] synthase III: D782_2653.

Further reactions:
- Hexadecanoic acid => Palmitoyl-CoA. ATP + Hexadecanoic acid + CoA <=> AMP + Palmitoyl-CoA + Diphosphate (R01280, EC 6.2.1.3). Catalysed by long-chain-fatty-acid---CoA ligase: D782_1838.
- Hexadecanoyl-[acp] => 3-Oxostearoyl-[acp]. Hexadecanoyl-[acp] + Malonyl-[acyl-carrier protein] <=> 3-Oxostearoyl-[acp] + Acyl-carrier protein + CO2 (R07762, EC 2.3.1.179, 2.3.1.41). Catalysed by 3-oxoacyl-[acyl-carrier-protein] synthase I: D782_0842, D782_1337; 3-oxoacyl-[acyl-carrier-protein] synthase II: D782_0839, D782_2649, D782_3995.
- 3-Oxostearoyl-[acp] => (3R)-3-Hydroxyoctadecanoyl-[acyl-carrier protein]. 3-Oxostearoyl-[acp] + NADPH + H+ <=> (3R)-3-Hydroxyoctadecanoyl-[acyl-carrier protein] + NADP+ (R07763, EC 1.1.1.100). Catalysed by 3-oxoacyl-[acyl-carrier protein] reductase: D782_0840, D782_1273, D782_1284, D782_1308, D782_2651, D782_3530, D782_3998.
- (3R)-3-Hydroxyoctadecanoyl-[acyl-carrier protein] => (2E)-Octadecenoyl-[acp]. (3R)-3-Hydroxyoctadecanoyl-[acyl-carrier protein] <=> (2E)-Octadecenoyl-[acp] + H2O (R07764, EC 2.3.1.-, 4.2.1.-). Catalysed by 3-hydroxyacyl-[acyl-carrier-protein] dehydratase: D782_3691.
- (2E)-Octadecenoyl-[acp] => Octadecanoyl-[acyl-carrier protein]. (2E)-Octadecenoyl-[acp] + NADH + H+ <=> Octadecanoyl-[acyl-carrier protein] + NAD+ (R07765, EC 1.3.1.9). Catalysed by enoyl-[acyl-carrier protein] reductase I: D782_2413.

Modules complete in this genome:
- beta-Oxidation, acyl-CoA synthesis (M00086)
- Fatty acid biosynthesis, initiation (M00082)
- Fatty acid biosynthesis, elongation (M00083)
- beta-Oxidation (M00087)
